A KEGG organism pathway
Organism: Isosphaera pallida (Prokaryotes > Bacteria > Planctomycetota > Isosphaera)
Genes are placed on KEGG's reference pathway by orthology. The organism may not use every step.

Reaction sequence 1:
1) beta-D-Glucose 6-phosphate => D-Glucono-1,5-lactone 6-phosphate. beta-D-Glucose 6-phosphate + NADP+ <=> D-Glucono-1,5-lactone 6-phosphate + NADPH + H+ (R02736, EC 1.1.1.363, 1.1.1.49). Catalysed by glucose-6-phosphate 1-dehydrogenase: Isop_2384. Alternatively: beta-D-Glucose 6-phosphate + NAD+ <=> D-Glucono-1,5-lactone 6-phosphate + NADH + H+ (R10907, EC 1.1.1.363). Catalysed by glucose-6-phosphate 1-dehydrogenase: Isop_2384.
2) D-Glucono-1,5-lactone 6-phosphate => 6-Phospho-D-gluconate. D-Glucono-1,5-lactone 6-phosphate + H2O <=> 6-Phospho-D-gluconate (R02035, EC 3.1.1.31). Catalysed by 6-phosphogluconolactonase: Isop_1486.
3) 6-Phospho-D-gluconate => D-Ribulose 5-phosphate. 6-Phospho-D-gluconate + NADP+ <=> D-Ribulose 5-phosphate + CO2 + NADPH + H+ (R01528, EC 1.1.1.44). Catalysed by 6-phosphogluconate dehydrogenase: Isop_3207. Alternatively: 6-Phospho-D-gluconate + NAD+ <=> D-Ribulose 5-phosphate + CO2 + NADH + H+ (R10221, EC 1.1.1.343). Catalysed by 6-phosphogluconate dehydrogenase: Isop_3207.
4) D-Ribulose 5-phosphate <=> D-Xylulose 5-phosphate (R01529, EC 5.1.3.1). Catalysed by ribulose-phosphate 3-epimerase: Isop_3517.
5) From the product of step 3: D-Ribulose 5-phosphate <=> D-Ribose 5-phosphate. D-Ribose 5-phosphate <=> D-Ribulose 5-phosphate (R01056, EC 5.3.1.6). Catalysed by ribose 5-phosphate isomerase A: Isop_3160.
6) D-Ribose 5-phosphate + D-Xylulose 5-phosphate <=> Sedoheptulose 7-phosphate + D-Glyceraldehyde 3-phosphate. Sedoheptulose 7-phosphate + D-Glyceraldehyde 3-phosphate <=> D-Ribose 5-phosphate + D-Xylulose 5-phosphate (R01641, EC 2.2.1.1). Catalysed by transketolase: Isop_1171.
7) Sedoheptulose 7-phosphate + D-Glyceraldehyde 3-phosphate <=> D-Erythrose 4-phosphate + D-Fructose 6-phosphate (R08575, EC 2.2.1.2). Catalysed by transaldolase: Isop_2614.
8) D-Erythrose 4-phosphate + D-Xylulose 5-phosphate <=> D-Fructose 6-phosphate + D-Glyceraldehyde 3-phosphate. D-Fructose 6-phosphate + D-Glyceraldehyde 3-phosphate <=> D-Erythrose 4-phosphate + D-Xylulose 5-phosphate (R01067, EC 2.2.1.1). Catalysed by transketolase: Isop_1171.
9) D-Fructose 6-phosphate <=> alpha-D-Glucose 6-phosphate. alpha-D-Glucose 6-phosphate <=> D-Fructose 6-phosphate (R13199, EC 5.3.1.9). Catalysed by glucose-6-phosphate isomerase: Isop_2615.
10) alpha-D-Glucose 6-phosphate <=> beta-D-Glucose 6-phosphate (R02739, EC 5.3.1.9). Catalysed by glucose-6-phosphate isomerase: Isop_2615.

Reaction sequence 2:
1) Acetyl-CoA + Oxaloacetate <=> Citrate. Citrate + CoA <=> Acetyl-CoA + H2O + Oxaloacetate (R00351, EC 2.3.3.5). Catalysed by 2-methylcitrate synthase: Isop_1924.
2) Citrate => Isocitrate. Citrate <=> cis-Aconitate + H2O (R01325, EC 4.2.1.3). Catalysed by aconitate hydratase: Isop_0840. Then: Isocitrate <=> cis-Aconitate + H2O (R01900, EC 4.2.1.3). Catalysed by aconitate hydratase: Isop_0840. Alternatively: Citrate <=> Isocitrate (R01324, EC 4.2.1.3). Catalysed by aconitate hydratase: Isop_0840.
3) Isocitrate => 2-Oxoglutarate. Isocitrate + NADP+ <=> Oxalosuccinate + NADPH + H+ (R01899, EC 1.1.1.42). Catalysed by isocitrate dehydrogenase: Isop_2834. Then: Oxalosuccinate <=> 2-Oxoglutarate + CO2 (R00268, EC 1.1.1.42). Catalysed by isocitrate dehydrogenase: Isop_2834. Alternatively: Isocitrate + NADP+ <=> 2-Oxoglutarate + CO2 + NADPH + H+ (R00267, EC 1.1.1.42). Catalysed by isocitrate dehydrogenase: Isop_2834. Alternatively: Isocitrate + NAD+ <=> 2-Oxoglutarate + CO2 + NADH + H+ (R00709, EC 1.1.1.41). Catalysed by isocitrate dehydrogenase (NAD+): Isop_0811, Isop_1279.
4) 2-Oxoglutarate + Enzyme N6-(lipoyl)lysine => [Dihydrolipoyllysine-residue succinyltransferase] S-succinyldihydrolipoyllysine. 2-Oxoglutarate + Thiamin diphosphate <=> 3-Carboxy-1-hydroxypropyl-ThPP + CO2 (R00621, EC 1.2.4.2). Catalysed by 2-oxoglutarate dehydrogenase E1 component: Isop_0044. Then: 3-Carboxy-1-hydroxypropyl-ThPP + Enzyme N6-(lipoyl)lysine <=> [Dihydrolipoyllysine-residue succinyltransferase] S-succinyldihydrolipoyllysine + Thiamin diphosphate (R03316, EC 1.2.4.2). Catalysed by 2-oxoglutarate dehydrogenase E1 component: Isop_0044. Alternatively: 2-Oxoglutarate + Enzyme N6-(lipoyl)lysine <=> [Dihydrolipoyllysine-residue succinyltransferase] S-succinyldihydrolipoyllysine + CO2 (R01700, EC 1.2.4.2). Catalysed by 2-oxoglutarate dehydrogenase E1 component: Isop_0044.
5) [Dihydrolipoyllysine-residue succinyltransferase] S-succinyldihydrolipoyllysine => Succinyl-CoA + Enzyme N6-(dihydrolipoyl)lysine. Succinyl-CoA + Enzyme N6-(dihydrolipoyl)lysine <=> CoA + [Dihydrolipoyllysine-residue succinyltransferase] S-succinyldihydrolipoyllysine (R02570, EC 2.3.1.61). Catalysed by 2-oxoglutarate dehydrogenase E2 component (dihydrolipoamide succinyltransferase): Isop_0045.
6) Enzyme N6-(dihydrolipoyl)lysine => Enzyme N6-(lipoyl)lysine. Enzyme N6-(dihydrolipoyl)lysine + NAD+ <=> Enzyme N6-(lipoyl)lysine + NADH + H+ (R07618, EC 1.8.1.4). Catalysed by dihydrolipoyl dehydrogenase: Isop_0046, Isop_0310, Isop_2794.
7) Succinyl-CoA <=> Succinate. ATP + Succinate + CoA <=> ADP + Orthophosphate + Succinyl-CoA (R00405, EC 6.2.1.5). Catalysed by succinyl-CoA synthetase alpha subunit: Isop_1683; succinyl-CoA synthetase beta subunit: Isop_1684.
8) Succinate <=> Fumarate. Quinone + Succinate <=> Hydroquinone + Fumarate (R02164, EC 1.3.5.1). Catalysed by succinate dehydrogenase flavoprotein subunit: Isop_0438; succinate dehydrogenase iron-sulfur subunit: Isop_0439; succinate dehydrogenase cytochrome b subunit: Isop_0437.
9) Fumarate <=> (S)-Malate. (S)-Malate <=> Fumarate + H2O (R01082, EC 4.2.1.2). Catalysed by fumarate hydratase, class II: Isop_2606.
10) (S)-Malate <=> Oxaloacetate. (S)-Malate + NAD+ <=> Oxaloacetate + NADH + H+ (R00342, EC 1.1.1.37). Catalysed by malate dehydrogenase: Isop_3050.

Reaction sequence 3:
1) Glycerone phosphate <=> D-Glyceraldehyde 3-phosphate. D-Glyceraldehyde 3-phosphate <=> Glycerone phosphate (R01015, EC 5.3.1.1). Catalysed by triosephosphate isomerase (TIM): Isop_1881.
2) D-Glyceraldehyde 3-phosphate <=> 3-Phospho-D-glyceroyl phosphate. D-Glyceraldehyde 3-phosphate + Orthophosphate + NAD+ <=> 3-Phospho-D-glyceroyl phosphate + NADH + H+ (R01061, EC 1.2.1.12). Catalysed by glyceraldehyde 3-phosphate dehydrogenase (phosphorylating): Isop_3519.
3) 3-Phospho-D-glyceroyl phosphate <=> 3-Phospho-D-glycerate. ATP + 3-Phospho-D-glycerate <=> ADP + 3-Phospho-D-glyceroyl phosphate (R01512, EC 2.7.2.3). Catalysed by phosphoglycerate kinase: Isop_3518.
4) 3-Phospho-D-glycerate <=> 2-Phospho-D-glycerate. 2-Phospho-D-glycerate <=> 3-Phospho-D-glycerate (R01518, EC 5.4.2.11, 5.4.2.12). Catalysed by 2,3-bisphosphoglycerate-dependent phosphoglycerate mutase: Isop_1724; 2,3-bisphosphoglycerate-independent phosphoglycerate mutase: Isop_0585.
5) 2-Phospho-D-glycerate <=> Phosphoenolpyruvate. 2-Phospho-D-glycerate <=> Phosphoenolpyruvate + H2O (R00658, EC 4.2.1.11). Catalysed by enolase 1/2/3: Isop_1722.
6) Phosphoenolpyruvate => Pyruvate. ATP + Pyruvate <=> ADP + Phosphoenolpyruvate (R00200, EC 2.7.1.40). Catalysed by pyruvate kinase: Isop_3731.

Reaction sequence 4 (genes listed for only part of it):
1) Oxaloacetate + Propanoyl-CoA <=> 2-Methylcitrate. 2-Methylcitrate + CoA <=> Propanoyl-CoA + Oxaloacetate + H2O (R00931, EC 2.3.3.5). Catalysed by 2-methylcitrate synthase: Isop_1924.
2) 2-Methylcitrate => 2-Methyl-trans-aconitate. Reaction R11263. No gene is listed for this step.
3) 2-Methyl-trans-aconitate => (Z)-But-2-ene-1,2,3-tricarboxylate. Reaction R11264. No gene is listed for this step.
  Alternative to steps 2-3: 2-Methylcitrate => (Z)-But-2-ene-1,2,3-tricarboxylate. 2-Methylcitrate <=> (Z)-But-2-ene-1,2,3-tricarboxylate + H2O (R04424, EC 4.2.1.79). Catalysed by 2-methylcitrate dehydratase: Isop_2811.
4) (Z)-But-2-ene-1,2,3-tricarboxylate <=> (2S,3R)-3-Hydroxybutane-1,2,3-tricarboxylate. (2S,3R)-3-Hydroxybutane-1,2,3-tricarboxylate <=> (Z)-But-2-ene-1,2,3-tricarboxylate + H2O (R04425, EC 4.2.1.99). Catalysed by aconitate hydratase A / 2-methylisocitrate dehydratase: Isop_0840.
5) (2S,3R)-3-Hydroxybutane-1,2,3-tricarboxylate <=> Succinate. (2S,3R)-3-Hydroxybutane-1,2,3-tricarboxylate <=> Pyruvate + Succinate (R00409, EC 4.1.3.30). Catalysed by methylisocitrate lyase: Isop_1350.
6) Succinate <=> Fumarate. Reaction R02164 (Isop_0438, Isop_0439, Isop_0437), as in step 8 of reaction sequence 2.
7) Fumarate <=> (S)-Malate. Reaction R01082 (Isop_2606), as in step 9 of reaction sequence 2.
8) (S)-Malate <=> Oxaloacetate. Reaction R00342 (Isop_3050), as in step 10 of reaction sequence 2.

Reaction sequence 5:
1) Glycine + Lipoylprotein <=> [Protein]-S8-aminomethyldihydrolipoyllysine + CO2 (R03425, EC 1.4.4.2). Catalysed by glycine cleavage system P protein (glycine dehydrogenase) subunit 1: Isop_2687; glycine cleavage system P protein (glycine dehydrogenase) subunit 2: Isop_2528.
2) [Protein]-S8-aminomethyldihydrolipoyllysine + Tetrahydrofolate <=> Dihydrolipoylprotein + 5,10-Methylenetetrahydrofolate + Ammonia (R04125, EC 2.1.2.10). Catalysed by glycine cleavage system T protein (aminomethyltransferase): Isop_2685.
3) Dihydrolipoylprotein => Lipoylprotein. Dihydrolipoylprotein + NAD+ <=> Lipoylprotein + NADH + H+ (R03815, EC 1.8.1.4). Catalysed by dihydrolipoyl dehydrogenase: Isop_0046, Isop_0310, Isop_2794.
4) From the substrate of step 2: Glycine + Tetrahydrofolate => Ammonia + 5,10-Methylenetetrahydrofolate. Glycine + Tetrahydrofolate + NAD+ <=> 5,10-Methylenetetrahydrofolate + Ammonia + CO2 + NADH + H+ (R01221, EC 1.4.1.27). Catalysed by glycine cleavage system P protein (glycine dehydrogenase) subunit 1: Isop_2687; glycine cleavage system P protein (glycine dehydrogenase) subunit 2: Isop_2528; dihydrolipoyl dehydrogenase: Isop_0046, Isop_0310, Isop_2794; glycine cleavage system T protein (aminomethyltransferase): Isop_2685; glycine cleavage system H protein: Isop_2686.

Reaction sequence 6:
1) L-Serine => O-Acetyl-L-serine. L-Serine + Acetyl-CoA <=> O-Acetyl-L-serine + CoA (R00586, EC 2.3.1.30). Catalysed by serine O-acetyltransferase: Isop_1329, Isop_3195.
2) O-Acetyl-L-serine + Hydrogen sulfide => L-Cysteine. O-Acetyl-L-serine + Hydrogen sulfide <=> L-Cysteine + Acetate (R00897, EC 2.5.1.47). Catalysed by cysteine synthase: Isop_2293.

Reaction sequence 7:
1) Acetyl-CoA <=> Acetyl phosphate. Acetyl-CoA + Orthophosphate <=> CoA + Acetyl phosphate (R00230, EC 2.3.1.8). Catalysed by putative phosphotransacetylase: Isop_1624.
2) Acetyl phosphate <=> Acetate. ATP + Acetate <=> ADP + Acetyl phosphate (R00315, EC 2.7.2.1). Catalysed by acetate kinase: Isop_1628.

Reaction sequence 8 (genes listed for only part of it):
1) CO2 + D-Ribulose 1,5-bisphosphate => 3-Phospho-D-glycerate. D-Ribulose 1,5-bisphosphate + CO2 + H2O <=> 2 3-Phospho-D-glycerate (R00024, EC 4.1.1.39). Catalysed by ribulose-bisphosphate carboxylase large chain: Isop_2634.
2) 3-Phospho-D-glycerate <=> 3-Phospho-D-glyceroyl phosphate. Reaction R01512 (Isop_3518), as in step 3 of reaction sequence 3.
3) 3-Phospho-D-glyceroyl phosphate <=> D-Glyceraldehyde 3-phosphate. Reaction R01061 (Isop_3519), as in step 2 of reaction sequence 3.
4) D-Glyceraldehyde 3-phosphate <=> Glycerone phosphate. Reaction R01015 (Isop_1881), as in step 1 of reaction sequence 3.
5) D-Glyceraldehyde 3-phosphate + Glycerone phosphate <=> D-Fructose 1,6-bisphosphate. Reaction R01068. No gene is listed for this step.
6) D-Fructose 1,6-bisphosphate => D-Fructose 6-phosphate. D-Fructose 1,6-bisphosphate + H2O <=> D-Fructose 6-phosphate + Orthophosphate (R00762, EC 3.1.3.11). Catalysed by fructose-1,6-bisphosphatase I: Isop_1121.
7) D-Fructose 6-phosphate + D-Glyceraldehyde 3-phosphate <=> D-Erythrose 4-phosphate + D-Xylulose 5-phosphate. Reaction R01067 (Isop_1171), as in step 8 of reaction sequence 1.
8) D-Erythrose 4-phosphate + Glycerone phosphate => Sedoheptulose 1,7-bisphosphate. Reaction R01829. No gene is listed for this step.
9) From the product of step 7: D-Erythrose 4-phosphate + D-Fructose 6-phosphate <=> Sedoheptulose 7-phosphate + D-Glyceraldehyde 3-phosphate. Reaction R08575 (Isop_2614), as in step 7 of reaction sequence 1.
10) From the product of step 8: Sedoheptulose 1,7-bisphosphate => Sedoheptulose 7-phosphate. Reaction R01845. No gene is listed for this step.
11) Sedoheptulose 7-phosphate + D-Glyceraldehyde 3-phosphate <=> D-Ribose 5-phosphate + D-Xylulose 5-phosphate. Reaction R01641 (Isop_1171), as in step 6 of reaction sequence 1.
12) D-Ribose 5-phosphate <=> D-Ribulose 5-phosphate. Reaction R01056 (Isop_3160), as in step 5 of reaction sequence 1.
13) From the product of step 11: D-Xylulose 5-phosphate <=> D-Ribulose 5-phosphate. Reaction R01529 (Isop_3517), as in step 4 of reaction sequence 1.
14) D-Ribulose 5-phosphate => D-Ribulose 1,5-bisphosphate. Reaction R01523. No gene is listed for this step.

Reaction sequence 9 (genes listed for only part of it):
1) alpha-D-Glucose => alpha-D-Glucose 6-phosphate. ATP + alpha-D-Glucose <=> ADP + alpha-D-Glucose 6-phosphate (R01786, EC 2.7.1.2). Catalysed by glucokinase: Isop_0741, Isop_0829, Isop_2979.
2) alpha-D-Glucose 6-phosphate <=> D-Fructose 6-phosphate. Reaction R13199 (Isop_2615), as in step 9 of reaction sequence 1.
3) D-Fructose 6-phosphate => D-Fructose 1,6-bisphosphate. ATP + D-Fructose 6-phosphate <=> ADP + D-Fructose 1,6-bisphosphate (R00756, EC 2.7.1.11). Catalysed by 6-phosphofructokinase 1: Isop_2970; ATP-dependent phosphofructokinase / diphosphate-dependent phosphofructokinase: Isop_1077, Isop_2595, Isop_3208, Isop_3233.
4) D-Fructose 1,6-bisphosphate <=> Glycerone phosphate + D-Glyceraldehyde 3-phosphate. Reaction R01068. No gene is listed for this step.
5) Glycerone phosphate <=> D-Glyceraldehyde 3-phosphate. Reaction R01015 (Isop_1881), as in step 1 of reaction sequence 3.
6) D-Glyceraldehyde 3-phosphate <=> 3-Phospho-D-glyceroyl phosphate. Reaction R01061 (Isop_3519), as in step 2 of reaction sequence 3.
7) 3-Phospho-D-glyceroyl phosphate <=> 3-Phospho-D-glycerate. Reaction R01512 (Isop_3518), as in step 3 of reaction sequence 3.
8) 3-Phospho-D-glycerate <=> 2-Phospho-D-glycerate. Reaction R01518 (Isop_1724, Isop_0585), as in step 4 of reaction sequence 3.
9) 2-Phospho-D-glycerate <=> Phosphoenolpyruvate. Reaction R00658 (Isop_1722), as in step 5 of reaction sequence 3.
10) Phosphoenolpyruvate => Pyruvate. Reaction R00200 (Isop_3731), as in step 6 of reaction sequence 3.

Reaction sequence 10 (genes listed for only part of it):
1) Propanoyl-CoA => (S)-Methylmalonyl-CoA. Reaction R01859. No gene is listed for this step.
2) (S)-Methylmalonyl-CoA => (R)-Methylmalonyl-CoA. (R)-Methylmalonyl-CoA <=> (S)-Methylmalonyl-CoA (R02765, EC 5.1.99.1). Catalysed by methylmalonyl-CoA/ethylmalonyl-CoA epimerase: Isop_1589.
3) (R)-Methylmalonyl-CoA <=> Succinyl-CoA (R00833, EC 5.4.99.2). Catalysed by methylmalonyl-CoA mutase: Isop_1582, Isop_1583.

Further reactions:
  Acetyl-CoA => Malonyl-CoA. ATP + Acetyl-CoA + HCO3- <=> ADP + Orthophosphate + Malonyl-CoA (R00742, EC 6.4.1.2). Catalysed by acetyl-CoA carboxylase, biotin carboxylase subunit: biotin carboxylase (Isop_2168); acetyl-CoA carboxylase carboxyl transferase subunit alpha: Isop_1187; acetyl-CoA carboxylase carboxyl transferase subunit beta: Isop_3515; acetyl-CoA carboxylase biotin carboxyl carrier protein: Isop_2167.
  Crotonoyl-CoA <=> (S)-3-Hydroxybutanoyl-CoA. (S)-3-Hydroxybutanoyl-CoA <=> Crotonoyl-CoA + H2O (R03026, EC 4.2.1.150). Catalysed by short-chain-enoyl-CoA hydratase: Isop_1169.
  Acetoacetyl-CoA <=> Acetyl-CoA. 2 Acetyl-CoA <=> CoA + Acetoacetyl-CoA (R00238, EC 2.3.1.9). Catalysed by acetyl-CoA C-acetyltransferase: Isop_2748.
  (R)-3-Hydroxybutanoyl-CoA <=> Crotonoyl-CoA. (R)-3-Hydroxybutanoyl-CoA <=> Crotonoyl-CoA + H2O (R03027, EC 4.2.1.55). Catalysed by 3-hydroxybutyryl-CoA dehydratase: Isop_0807.
  (2S)-Ethylmalonyl-CoA <=> (2R)-Ethylmalonyl-CoA (R09979, EC 5.1.99.1). Catalysed by methylmalonyl-CoA/ethylmalonyl-CoA epimerase: Isop_1589.
  Pyruvate => Phosphoenolpyruvate. ATP + Pyruvate + Orthophosphate <=> AMP + Phosphoenolpyruvate + Diphosphate (R00206, EC 2.7.9.1). Catalysed by pyruvate, orthophosphate dikinase: Isop_2818.
  Pyruvate => Oxaloacetate. ATP + Pyruvate + HCO3- <=> ADP + Orthophosphate + Oxaloacetate (R00344, EC 6.4.1.1). Catalysed by pyruvate carboxylase: Isop_0610.
  D-Ribulose 1,5-bisphosphate => 2-Phosphoglycolate + 3-Phospho-D-glycerate. D-Ribulose 1,5-bisphosphate + Oxygen <=> 3-Phospho-D-glycerate + 2-Phosphoglycolate (R03140, EC 4.1.1.39). Catalysed by ribulose-bisphosphate carboxylase large chain: Isop_2634.
  Glyoxylate + L-Glutamate => 2-Oxoglutarate + Glycine. Glycine + 2-Oxoglutarate <=> Glyoxylate + L-Glutamate (R00372, EC 2.6.1.44). Catalysed by alanine-glyoxylate transaminase / serine-glyoxylate transaminase / serine-pyruvate transaminase: Isop_3726.
  Glyoxylate => Glycine. L-Alanine + Glyoxylate <=> Pyruvate + Glycine (R00369, EC 2.6.1.44). Catalysed by alanine-glyoxylate transaminase / serine-glyoxylate transaminase / serine-pyruvate transaminase: Isop_3726.
  Glycine => L-Serine. 5,10-Methylenetetrahydrofolate + Glycine + H2O <=> Tetrahydrofolate + L-Serine (R00945, EC 2.1.2.1). Catalysed by glycine hydroxymethyltransferase: Isop_2133.
  L-Serine + Glyoxylate <=> Hydroxypyruvate + Glycine (R00588, EC 2.6.1.45). Catalysed by alanine-glyoxylate transaminase / serine-glyoxylate transaminase / serine-pyruvate transaminase: Isop_3726.
  CO2 <=> Formylmethanofuran. Formylmethanofuran + 2 Oxidized ferredoxin + H2O <=> Methanofuran + 2 Reduced ferredoxin + CO2 + 2 H+ (R03015, EC 1.2.7.12). Catalysed by formylmethanofuran dehydrogenase subunit A: Isop_0524; formylmethanofuran dehydrogenase subunit C: Isop_0326.
  Formylmethanofuran => 5-Formyl-5,6,7,8-tetrahydromethanopterin. Formylmethanofuran + 5,6,7,8-Tetrahydromethanopterin <=> Methanofuran + 5-Formyl-5,6,7,8-tetrahydromethanopterin (R03390, EC 2.3.1.101). Catalysed by formylmethanofuran--tetrahydromethanopterin N-formyltransferase: Isop_0523.
  5-Formyl-5,6,7,8-tetrahydromethanopterin <=> 5,10-Methenyltetrahydromethanopterin. 5,10-Methenyltetrahydromethanopterin + H2O <=> 5-Formyl-5,6,7,8-tetrahydromethanopterin + H+ (R03464, EC 3.5.4.27). Catalysed by methenyltetrahydromethanopterin cyclohydrolase: Isop_0325.
  Acetate => Acetyl-CoA. ATP + Acetate + CoA <=> AMP + Diphosphate + Acetyl-CoA (R00235, EC 6.2.1.1). Catalysed by acetyl-CoA synthetase: Isop_2641.
  Formate + Tetrahydrofolate => 10-Formyltetrahydrofolate. Tetrahydrofolate + Formate + ATP <=> ADP + Orthophosphate + 10-Formyltetrahydrofolate (R00943, EC 6.3.4.3). Catalysed by formate--tetrahydrofolate ligase: Isop_1057.
  10-Formyltetrahydrofolate => 5,10-Methenyltetrahydrofolate. 5,10-Methenyltetrahydrofolate + H2O <=> 10-Formyltetrahydrofolate + H+ (R01655, EC 3.5.4.9). Catalysed by methylenetetrahydrofolate dehydrogenase (NADP+) / methenyltetrahydrofolate cyclohydrolase: 5 (Isop_0092).
  5,10-Methenyltetrahydrofolate => 5,10-Methylenetetrahydrofolate. 5,10-Methylenetetrahydrofolate + NADP+ <=> 5,10-Methenyltetrahydrofolate + NADPH (R01220, EC 1.5.1.5). Catalysed by methylenetetrahydrofolate dehydrogenase (NADP+) / methenyltetrahydrofolate cyclohydrolase: 5.
  5,10-Methylenetetrahydrofolate => 5-Methyltetrahydrofolate. 5-Methyltetrahydrofolate + NAD+ <=> 5,10-Methylenetetrahydrofolate + NADH + H+ (R07168, EC 1.5.1.54). Catalysed by methylenetetrahydrofolate reductase (NADH): Isop_3311.
  2-Dehydro-3-deoxy-6-phospho-D-gluconate <=> D-Glyceraldehyde 3-phosphate + Pyruvate (R05605, EC 4.1.2.14). Catalysed by 2-dehydro-3-deoxyphosphogluconate aldolase / (4S)-4-hydroxy-2-oxoglutarate aldolase: Isop_3401.
  Oxaloacetate => Phosphoenolpyruvate. ATP + Oxaloacetate <=> ADP + Phosphoenolpyruvate + CO2 (R00341, EC 4.1.1.49). Catalysed by phosphoenolpyruvate carboxykinase (ATP): Isop_3735.
  3-Phospho-D-glycerate => 3-Phosphonooxypyruvate. 3-Phospho-D-glycerate + NAD+ <=> 3-Phosphonooxypyruvate + NADH + H+ (R01513, EC 1.1.1.95). Catalysed by D-3-phosphoglycerate dehydrogenase / 2-oxoglutarate reductase: Isop_0186, Isop_0723.
  D-Ribose 5-phosphate <=> 5-Phospho-alpha-D-ribose 1-diphosphate. ATP + D-Ribose 5-phosphate <=> AMP + 5-Phospho-alpha-D-ribose 1-diphosphate (R01049, EC 2.7.6.1). Catalysed by ribose-phosphate pyrophosphokinase: Isop_1781.
  2-Oxoglutarate <=> L-Glutamate. L-Glutamate + NADP+ + H2O <=> 2-Oxoglutarate + Ammonia + NADPH + H+ (R00248, EC 1.4.1.3). Catalysed by glutamate dehydrogenase (NAD(P)+): Isop_1282.
  D-Glyceraldehyde => D-Glycerate. D-Glyceraldehyde + H2O + Oxidized ferredoxin <=> D-Glycerate + H+ + Reduced ferredoxin (R08571, EC 1.2.7.5). Catalysed by aldehyde:ferredoxin oxidoreductase: Isop_2935.
  Pyruvate => Acetyl-CoA. Pyruvate + CoA + NAD+ <=> Acetyl-CoA + CO2 + NADH + H+ (R00209, EC 1.2.1.104). Catalysed by pyruvate dehydrogenase E1 component subunit alpha: Isop_0841; pyruvate dehydrogenase E1 component subunit beta: Isop_0842; dihydrolipoyl dehydrogenase: Isop_0046, Isop_0310, Isop_2794; pyruvate dehydrogenase E2 component (dihydrolipoyllysine-residue acetyltransferase): Isop_0843.
  Succinate semialdehyde <=> 4-Hydroxybutanoic acid. 4-Hydroxybutanoic acid + NAD+ <=> Succinate semialdehyde + NADH + H+ (R01644, EC 1.1.1.61). Catalysed by 4-hydroxybutyrate dehydrogenase: Isop_0941.
  (S)-3-Hydroxybutanoyl-CoA <=> Acetoacetyl-CoA. (S)-3-Hydroxybutanoyl-CoA + NADP+ <=> Acetoacetyl-CoA + NADPH + H+ (R01976, EC 1.1.1.157). Catalysed by 3-hydroxybutyryl-CoA dehydrogenase: Isop_2469.
  2-Oxoglutarate => Succinyl-CoA. 2-Oxoglutarate + CoA + NAD+ <=> Succinyl-CoA + CO2 + NADH + H+ (R08549, EC 1.2.1.105). Catalysed by 2-oxoglutarate dehydrogenase E1 component: Isop_0044; dihydrolipoyl dehydrogenase: Isop_0046, Isop_0310, Isop_2794; 2-oxoglutarate dehydrogenase E2 component (dihydrolipoamide succinyltransferase): Isop_0045.
  alpha-D-Glucose 6-phosphate <=> beta-D-Fructose 6-phosphate (R02740, EC 5.3.1.9). Catalysed by glucose-6-phosphate isomerase: Isop_2615.
  L-Serine => Ammonia + Pyruvate. L-Serine <=> Pyruvate + Ammonia (R00220, EC 4.3.1.17, 4.3.1.19). Catalysed by L-serine dehydratase: Isop_2698; threonine dehydratase: Isop_3461.
  Formylmethanofuran => Formate. Formylmethanofuran + H2O <=> Formate + Methanofuran (R08060, EC 1.2.7.12). Catalysed by formylmethanofuran dehydrogenase subunit A: Isop_0524; formylmethanofuran dehydrogenase subunit C: Isop_0326.
  Formate => CO2. Formate + NAD+ <=> H+ + CO2 + NADH (R00519, EC 1.17.1.9). Catalysed by formate dehydrogenase major subunit: Isop_2172; formate dehydrogenase beta subunit: Isop_2670, Isop_3157.
  Formaldehyde => 5,10-Methylenetetrahydromethanopterin. 5,6,7,8-Tetrahydromethanopterin + Formaldehyde <=> 5,10-Methylenetetrahydromethanopterin + H2O (R08058, EC 4.2.1.147). Catalysed by 5,6,7,8-tetrahydromethanopterin hydro-lyase: Isop_1013.
  D-Glucono-1,5-lactone => D-Gluconic acid. D-Glucono-1,5-lactone + H2O <=> D-Gluconic acid (R01519, EC 3.1.1.17). Catalysed by gluconolactonase: Isop_0676, Isop_2013.

This pathway is Carbon metabolism - Isosphaera pallida.
KEGG pathway ipa01200
Class: Pathway map

Modules complete in this genome:
  Cysteine biosynthesis, serine => cysteine (M00021)
  Citrate cycle, first carbon oxidation, oxaloacetate => 2-oxoglutarate (M00010)
  Citrate cycle, second carbon oxidation, 2-oxoglutarate => oxaloacetate (M00011)
  Glycolysis, core module involving three-carbon compounds (M00002)
  Pentose phosphate pathway (Pentose phosphate cycle) (M00004)
  PRPP biosynthesis, ribose-5P => PRPP (M00005)
  Pentose phosphate pathway, oxidative phase, glucose-6P => ribulose-5P (M00006)
  Pentose phosphate pathway, non-oxidative phase, fructose-6P => ribose-5P (M00007)
  Citrate cycle (TCA cycle, Krebs cycle) (M00009)
  Glycine cleavage system (M00621)
  Phosphate acetyltransferase-acetate kinase pathway, acetyl-CoA => acetate (M00579)
  Pyruvate oxidation, pyruvate => acetyl-CoA (M00307)
  Methylcitrate cycle (M00982)
